Pentose and glucuronate interconversions in Arcobacter sp. L
Subsystem of Path2Models BMID000000140686, a genome-scale metabolic model of Arcobacter sp. L. It holds 3 reactions and 3 genes.
The model assigns no subsystems; reactions are grouped by the KEGG pathway of their KEGG reaction, so a group may be only a fragment of its pathway. Arrows are two-way because the pipeline did not curate directions.

- D-xylulose 5-phosphate(2-) <-> D-ribulose 5-phosphate(2-) in the intracellular. D-Ribulose-5-phosphate 3-epimerase (EC 5.1.3.1), encoded by ABLL_1085. KEGG R01529.
- H(+) + diphosphate(3-) + UDP-D-glucose(2-) <-> H(+) + UTP (3-) + alpha-D-glucose 1-phosphate(2-) in the intracellular. UTP:alpha-D-glucose-1-phosphate uridylyltransferase (EC 2.7.7.9), encoded by ABLL_1069. KEGG R00289.
- H2O + UDP-D-glucose(2-) + 2 NAD(+) <-> 3 H(+) + 2 NADH(2-) + UDP-alpha-D-glucuronate(3-) in the intracellular. UDP-glucose:NAD+ 6-oxidoreductase (EC 1.1.1.22), encoded by ABLL_0805. KEGG R00286.

Genes: ABLL_1085, ABLL_1069, ABLL_0805